One subsystem of 29361.0 (lanl/friendlyNets), a genome-scale metabolic model of Faecalimonas nexilis: 9 reactions and 12 genes.
The model file names no subsystems; reactions are grouped by the subsystem or pathway that their identifiers have in BiGG, VMH, KEGG or MetaCyc, so a group may be only a fragment of its pathway.

1. 5-methyltetrahydrofolate:NADP+ oxidoreductase, EC 1.5.1.20
   NADP + 5-Methyltetrahydrofolate ⇌ NADPH + 5-10-Methylenetetrahydrofolate + H+  (cytosol)
   Genes: MCC3674389.1 or MCC3677998.1

2. 5,10-methylenetetrahydrofolate:NADP+ oxidoreductase, EC 1.5.1.5
   NADP + 5-10-Methylenetetrahydrofolate ⇌ 5-10-Methenyltetrahydrofolate + NADPH  (cytosol)
   Genes: MCC3675698.1 or MCC3674581.1

3. 5,10-Methenyltetrahydrofolate 5-hydrolase(decyclizing), EC 3.5.4.9
   H2O + 5-10-Methenyltetrahydrofolate ⇌ H+ + 10-Formyltetrahydrofolate  (cytosol)
   Genes: MCC3675698.1 or MCC3674581.1

4. rxn03005, EC 2.1.2.2
   N-Formyl-GAR + 2 H+ + Tetrahydrofolate ⇌ GAR + H2O + 5-10-Methenyltetrahydrofolate  (cytosol)
   Genes: MCC3677150.1

5. S-Aminomethyldihydrolipoylprotein:(6S)-tetrahydrofolate aminomethyltransferase (ammonia-forming), EC 2.1.2.10
   H2O + 5-10-Methenyltetrahydrofolate ⇌ H+ + 5-Formyltetrahydrofolate  (cytosol)
   Genes: MCC3678551.1

6. 5-Formyltetrahydrofolate cyclo-ligase (ADP-forming), EC 6.3.3.2
   5-Formyltetrahydrofolate + ATP → ADP + Phosphate + 5-10-Methenyltetrahydrofolate  (cytosol)
   Genes: MCC3674556.1 or MCC3676419.1

7. Formate:tetrahydrofolate ligase (ADP-forming), EC 6.3.4.3
   ATP + Formate + Tetrahydrofolate → ADP + Phosphate + 10-Formyltetrahydrofolate  (cytosol)
   Genes: MCC3675697.1 or MCC3674582.1

8. 5,6,7,8-Tetrahydrofolate:NADP+ oxidoreductase, EC 1.5.1.3
   NADP + Tetrahydrofolate ⇌ NADPH + H+ + Dihydrofolate  (cytosol)
   Genes: MCC3674165.1 or MCC3675248.1

9. Dihydrofolate:NADP+ oxidoreductase, EC 1.5.1.3
   Dihydrofolate + NADP ⇌ Folate + NADPH + H+  (cytosol)
   Genes: MCC3674165.1 or MCC3675248.1

Subsystem: One carbon pool by folate